Reactions with no subsystem in Photorhabdus laumondii subsp. laumondii TTO1 (part 1 of 4)
Subsystem of Photorhabdus_luminescens_subsp._laumondii_TTO1_SEED_model (yw595/SEED), a genome-scale metabolic model of Photorhabdus laumondii subsp. laumondii TTO1. It holds 634 reactions and 360 genes.

1. L-asparate transport via proton symport (3 H)
   L-Aspartate [extracellular] + 3 H+ [extracellular] <-> L-Aspartate [cytosol] + 3 H+ [cytosol]
   Genes: peg.3951

2. aminopeptidase, EC 3.4.13.18
   H2O + gly-asp-L <-> Glycine + L-Aspartate  (cytosol)
   Genes: (peg.1175) or (peg.1658) or (peg.3124) or (peg.4270) or (peg.640)

3. Gly-Phe aminopeptidase, EC 3.4.11.2
   H2O + Gly-Phe <-> Glycine + L-Phenylalanine  (cytosol)
   Genes: (peg.1175) or (peg.1658) or (peg.3124) or (peg.4270) or (peg.640)

4. Gly-Cys aminopeptidase, EC 3.4.11.2
   H2O + Gly-Cys <-> Glycine + L-Cysteine  (cytosol)
   Genes: (peg.1175) or (peg.1658) or (peg.3124) or (peg.4270) or (peg.640)

5. aminopeptidase
   H2O + gly-glu-L <-> L-Glutamate + Glycine  (cytosol)
   Genes: (peg.1175) or (peg.1658) or (peg.3124) or (peg.4270) or (peg.640)

6. GLUt4i
   L-Glutamate [extracellular] + Na+_Na [extracellular] <-> L-Glutamate [cytosol] + Na+_Na [cytosol]
   Genes: peg.235

7. 4-Aminobutanoate:2-oxoglutarate aminotransferase, EC 2.6.1.19
   2-Oxoglutarate + GABA <-> L-Glutamate + 4-Oxobutanoate  (cytosol)
   Genes: peg.2217

8. glutathione hydralase (periplasmic), EC 2.3.2.2
   H2O + GSH <-> L-Glutamate + Cys-Gly  (cytosol)
   Genes: peg.3732

9. (5-Glutamyl)-peptide:amino-acid 5-glutamyltransferase, EC 2.3.2.2
   L-Glutamate + L-3-Cyanoalanine <-> H2O + gamma-Glutamyl-beta-cyanoalanine  (cytosol)
   Genes: peg.3732

10. aminopeptidase
   H2O + ala-L-glu-L <-> L-Glutamate + L-Alanine  (cytosol)
   Genes: (peg.1175) or (peg.1658) or (peg.3124) or (peg.4270) or (peg.640)

11. (5-Glutamyl)-peptide:amino-acid 5-glutamyltransferase, EC 2.3.2.2
   L-Glutamate + H+ + L-3-Cyanoalanine -> H2O + CO2 + gamma-Glutamyl-3-aminopropiononitrile  (cytosol)
   Genes: peg.3732

12. 4-Hydroxy-L-glutamate:2-oxoglutarate aminotransferase, EC 2.6.1.23
   2-Oxoglutarate + 4-Hydroxy-L-glutamate <-> L-Glutamate + 4-Hydroxy-2-oxoglutarate  (cytosol)
   Genes: peg.1653

13. 10-Formyltetrahydrofolate:L-glutamate ligase (ADP-forming), EC 6.3.2.12
   ATP + L-Glutamate + 10-Formyltetrahydrofolate -> ADP + Phosphate + H+ + 10-Formyl-THF-L-glutamate  (cytosol)
   Genes: peg.3024

14. Biomass
   34.7965 H2O + 40.1701 ATP + 0.00340879 NAD + 0.00340879 NADP + 0.00340879 CoA + 0.00340879 FAD + 0.00340879 Pyridoxal phosphate + 0.00340879 S-Adenosyl-L-methionine + 0.256013 L-Glutamate + 0.00340879 Heme + 0.00340879 Mn2+ + 0.595803 Glycine + 0.00340879 Zn2+ + 0.500058 L-Alanine + 0.209101 GTP + 0.333546 L-Lysine + 0.234679 L-Aspartate + 0.00340879 GSH + 0.00340879 Sulfate + 0.288275 L-Arginine + 0.129877 CTP + 0.256013 L-Glutamine + 0.209702 L-Serine + 0.00340879 TPP + 0.00340879 Cu2+ + 0.149341 L-Methionine + 0.140267 UTP + 0.00340879 Ca2+ + 0.0551573 L-Tryptophan + 0.180562 L-Phenylalanine + 0.134251 L-Tyrosine + 0.0889802 L-Cysteine + 0.00340879 Tetrahydrofolate + 0.00340879 Cl- + 0.438657 L-Leucine + 0.0134332 dATP + 0.00340879 Putrescine + 0.0926226 L-Histidine + 0.215426 L-Proline + 0.234679 L-Asparagine + 0.00340879 Co2+ + 0.411598 L-Valine + 0.246647 L-Threonine + 0.00340879 Calomide + 0.00340879 10-Formyltetrahydrofolate + 0.00340879 K+ + 0.00340879 Riboflavin + 0.0100618 dGTP + 0.00340879 Mg_Mg + 0.00340879 Spermidine + 0.282551 L-Isoleucine + 0.00340879 5-Methyltetrahydrofolate + 0.0100618 dCTP + 0.0134332 TTP + 0.00340879 Siroheme + 0.0290879 Bactoprenyl diphosphate + 0.00340879 Fe2+ + 0.00340879 fe3 + 0.00340879 ACP + 0.00340879 2-Demethylmenaquinone 8 + 0.0290879 core oligosaccharide lipid A + 0.00340879 Menaquinone 8 + 0.0142006 Phosphatidylglycerol dioctadecanoyl + 0.00340879 Ubiquinone-8 + 0.0290879 Peptidoglycan polymer (n subunits) + 0.0142006 Diisoheptadecanoylphosphatidylglycerol + 0.0142006 Dianteisoheptadecanoylphosphatidylglycerol + 0.0142006 Stearoylcardiolipin (B. subtilis) + 0.0142006 Isoheptadecanoylcardiolipin (B. subtilis) + 0.0142006 Anteisoheptadecanoylcardiolipin (B. subtilis) + Protein biosynthesis + DNA replication + RNA transcription -> 40 ADP + 39.9966 Phosphate + 0.602393 PPi + 40 H+ + 0.00340879 Dimethylbenzimidazole + 0.00340879 Cobinamide + Biomass + 0.00340879 apo-ACP + 0.0290879 Peptidoglycan polymer (n-1 subunits)  (cytosol)
   Genes: UNIVERSAL

15. Peptidoglycan subunit synthesis
   Undecaprenyl-diphospho-N-acetylmuramoyl--N-acetylglucosamine-L-ala-D-glu-meso-2-6-diaminopimeloyl-D-ala-D-ala + Peptidoglycan polymer (n-1 subunits) <-> Bactoprenyl diphosphate + Peptidoglycan polymer (n subunits)  (cytosol)
   Genes: (peg.1295) or (peg.845) or (peg.89)

16. dTDP-4-amino-4,6-dideoxy-D-glucose:2-oxoglutarate aminotransferase, EC 2.6.1.33
   2-Oxoglutarate + dTDP-4-amino-4,6-dideoxy-D-glucose <-> L-Glutamate + dTDP-4-oxo-6-deoxy-D-glucose  (cytosol)
   Genes: peg.4440

17. dTDP-4-dehydro-6-deoxy-D-glucose 3,5-epimerase, EC 5.1.3.13
   dTDP-4-oxo-6-deoxy-D-glucose <-> dTDP-4-oxo-L-rhamnose  (cytosol)
   Genes: INITIALGAPFILLING

18. dTDP-6-deoxy-L-mannose:NADP+ 4-oxidoreductase, EC 1.1.1.133
   NADP + dTDP-rhamnose <-> NADPH + H+ + dTDP-4-oxo-L-rhamnose  (cytosol)
   Genes: INITIALGAPFILLING

19. aminopeptidase
   H2O + H+ + met-L-ala-L <-> L-Alanine + L-Methionine  (cytosol)
   Genes: (peg.1175) or (peg.1658) or (peg.3124) or (peg.4270) or (peg.640)

20. aminopeptidase
   H2O + ala-L-Thr-L <-> L-Alanine + L-Threonine  (cytosol)
   Genes: (peg.1175) or (peg.1658) or (peg.3124) or (peg.4270) or (peg.640)

21. aminopeptidase, EC 3.4.13.18
   H2O + Ala-His <-> L-Alanine + L-Histidine  (cytosol)
   Genes: (peg.1175) or (peg.1658) or (peg.3124) or (peg.4270) or (peg.640)

22. aminopeptidase, EC 3.4.13.18
   H2O + Ala-Gln <-> L-Alanine + L-Glutamine  (cytosol)
   Genes: (peg.1175) or (peg.1658) or (peg.3124) or (peg.4270) or (peg.640)

23. UDP-N-acetylmuramate:L-alanine ligase (ADP-forming), EC 6.3.2.8
   ATP + L-Alanine + UDP-MurNAc -> ADP + Phosphate + H+ + UDP-N-acetylmuramoyl-L-alanine  (cytosol)
   Genes: peg.3485

24. UDP-N-acetylmuramoyl-L-alanine:D-glutamate ligase(ADP-forming), EC 6.3.2.9
   ATP + D-Glutamate + UDP-N-acetylmuramoyl-L-alanine -> ADP + Phosphate + H+ + UDP-N-acetylmuramoyl-L-alanyl-D-glutamate  (cytosol)
   Genes: peg.3488

25. aminopeptidase, EC 3.4.13.18
   H2O + Ala-Leu <-> L-Alanine + L-Leucine  (cytosol)
   Genes: (peg.1175) or (peg.1658) or (peg.3124) or (peg.4270) or (peg.640)

26. aminopeptidase, EC 3.4.13.18
   H2O + L-alanylglycine <-> Glycine + L-Alanine  (cytosol)
   Genes: (peg.1175) or (peg.1658) or (peg.3124) or (peg.4270) or (peg.640)

27. aminopeptidase
   H2O + gly-asn-L <-> Glycine + L-Asparagine  (cytosol)
   Genes: (peg.1175) or (peg.1658) or (peg.3124) or (peg.4270) or (peg.640)

28. Gly-Try aminopeptidase, EC 3.4.11.2
   H2O + Gly-Tyr <-> Glycine + L-Tyrosine  (cytosol)
   Genes: (peg.1175) or (peg.1658) or (peg.3124) or (peg.4270) or (peg.640)

29. aldehyde dehydrogenase (aminoacetaldehyde, NAD)
   H2O + NAD + Aminoacetaldehyde <-> NADH + Glycine + 2 H+  (cytosol)
   Genes: peg.135

30. glycine transport in/out via proton symport, EC 2.A.3.1.-
   Glycine [extracellular] + H+ [extracellular] <-> Glycine [cytosol] + H+ [cytosol]
   Genes: peg.1855

31. Gly-Leu aminopeptidase, EC 3.4.11.2
   H2O + Gly-Leu <-> Glycine + L-Leucine  (cytosol)
   Genes: (peg.1175) or (peg.1658) or (peg.3124) or (peg.4270) or (peg.640)

32. aminopeptidase, EC 3.4.13.18
   H2O + Gly-Met <-> Glycine + L-Methionine  (cytosol)
   Genes: (peg.1175) or (peg.1658) or (peg.3124) or (peg.4270) or (peg.640)

33. membrane alanyl aminopeptidase, EC 3.4.11.2
   H2O + Cys-Gly <-> Glycine + L-Cysteine  (cytosol)
   Genes: (peg.1175) or (peg.1658) or (peg.3124) or (peg.4270) or (peg.640)

34. aminopeptidase, EC 3.4.13.18
   H2O + Gly-Gln <-> Glycine + L-Glutamine  (cytosol)
   Genes: (peg.1175) or (peg.1658) or (peg.3124) or (peg.4270) or (peg.640)

35. Carbon-dioxide:L-glutamine amido-ligase (ADP-forming,, EC 6.3.5.5
   H2O + 2 ATP + L-Glutamine + H2CO3 -> 2 ADP + Phosphate + L-Glutamate + H+ + Carbamoylphosphate  (cytosol)
   Genes: peg.573 and peg.574

36. Carbamoyl-phosphate:L-aspartate carbamoyltransferase, EC 2.1.3.2
   L-Aspartate + Carbamoylphosphate -> Phosphate + 2 H+ + N-Carbamoyl-L-aspartate  (cytosol)
   Genes: (peg.4281) or (peg.4286)

37. (S)-Dihydroorotate amidohydrolase, EC 3.5.2.3
   H2O + S-Dihydroorotate <-> H+ + N-Carbamoyl-L-aspartate  (cytosol)
   Genes: peg.1721

38. thiazole phosphate synthesis
   ATP + L-Tyrosine + L-Cysteine + 1-deoxy-D-xylulose5-phosphate -> H2O + CO2 + PPi + AMP + L-Alanine + 4-Methyl-5--2-phosphoethyl-thiazole + 4-Hydroxy-benzylalcohol  (cytosol)
   Genes: (peg.1357 and peg.3711 and peg.458 and peg.459 and peg.460 and peg.461) or (peg.2477 and peg.3711 and peg.458 and peg.459 and peg.460 and peg.461) or (peg.2959 and peg.3711 and peg.458 and peg.459 and peg.460 and peg.461) or (peg.3131 and peg.3711 and peg.458 and peg.459 and peg.460 and peg.461) or (peg.3711 and peg.425 and peg.458 and peg.459 and peg.460 and peg.461) or (peg.3711 and peg.458 and peg.459 and peg.460 and peg.461 and peg.620) or (peg.3711 and peg.458 and peg.459 and peg.460 and peg.461 and peg.875)

39. aminopeptidase, EC 3.4.13.18
   H2O + ala-L-asp-L <-> L-Alanine + L-Aspartate  (cytosol)
   Genes: (peg.1175) or (peg.1658) or (peg.3124) or (peg.4270) or (peg.640)

40. L-Aspartic acid:oxygen oxidoreductase (deaminating), EC 1.4.3.2
   H2O + O2 + L-Aspartate -> NH3 + H2O2 + Oxaloacetate  (cytosol)
   Genes: peg.3191

41. L-methionine:oxidized-thioredoxin S-oxidoreductase, EC 1.8.4.13
   H2O + L-Methionine + trdox <-> L-Methionine S-oxide + trdrd  (cytosol)
   Genes: peg.4342

42. Ribonucleotide reductase: GTP, EC 1.17.4.2
   GTP + trdrd -> H2O + dGTP + trdox  (cytosol)
   Genes: peg.4288

43. dGTP:uridine 5'-phosphotransferase, EC 2.7.1.48
   dGTP + Uridine <-> UMP + dGDP  (cytosol)
   Genes: peg.1471

44. dCTP:uridine 5'-phosphotransferase, EC 2.7.1.48
   Uridine + dCTP <-> UMP + dCDP  (cytosol)
   Genes: peg.1471

45. ITP:uridine 5'-phosphotransferase, EC 2.7.1.48
   ITP + Uridine <-> IDP + UMP  (cytosol)
   Genes: peg.1471

46. ITP:cytidine 5'-phosphotransferase, EC 2.7.1.48
   ITP + Cytidine <-> CMP + IDP  (cytosol)
   Genes: peg.1534

47. UTP:uridine 5'-phosphotransferase, EC 2.7.1.48
   UTP + Uridine <-> UDP + UMP  (cytosol)
   Genes: peg.1471

48. UDPMurAc(oyl-L-Ala-D-gamma-Glu-L-Lys-D-Ala-D-Ala):undecaprenyl-, EC 2.7.8.13
   Undecaprenylphosphate + UDP-N-acetylmuramoyl-L-alanyl-D-glutamyl-6-carboxy-L-lysyl-D-alanyl- D-alanine <-> UMP + Undecaprenyl-diphospho-N-acetylmuramoyl-L-alanyl-D-glutamyl-meso-2-6-diaminopimeloyl-D-alanyl-D-alanine  (cytosol)
   Genes: peg.3489

49. dUTP:uridine 5'-phosphotransferase, EC 2.7.1.48
   Uridine + dUTP <-> UMP + dUDP  (cytosol)
   Genes: peg.1471

50. dATP:uridine 5'-phosphotransferase, EC 2.7.1.48
   dATP + Uridine <-> UMP + dADP  (cytosol)
   Genes: peg.1471

51. ATP:nucleoside-phosphate phosphotransferase, EC 2.7.4.4
   ATP + UMP <-> ADP + UDP  (cytosol)
   Genes: peg.643

52. UDPMurAc(oyl-L-Ala-D-gamma-Glu-L-Lys-D-Ala-D-Ala):undecaprenyl-, EC 2.7.8.13
   Undecaprenylphosphate + UDPMurAc(oyl-L-Ala-D-gamma-Glu-L-Lys-D-Ala-D-Ala) <-> UMP + MurAc(oyl-L-Ala-D-gamma-Glu-L-Lys-D-Ala-D-Ala)-diphospho- undecaprenol  (cytosol)
   Genes: peg.3489

53. dTTP:uridine 5'-phosphotransferase, EC 2.7.1.48
   Uridine + TTP <-> UMP + dTDP  (cytosol)
   Genes: peg.1471

54. ATP:uridine 5'-phosphotransferase, EC 2.7.1.48
   ATP + Uridine <-> ADP + UMP  (cytosol)
   Genes: peg.1471

55. UDP-N-acetylglucosamine:undecaprenylphosphate N-acetylglucosamine -1-phosphate transferase, EC 2.7.8.33
   UDP-N-acetylglucosamine + Undecaprenylphosphate <-> UMP + Undecaprenyl diphospho N-acetyl-glucosamine  (cytosol)
   Genes: peg.4447

56. GTP:uridine 5'-phosphotransferase, EC 2.7.1.48
   GTP + Uridine <-> GDP + UMP  (cytosol)
   Genes: peg.1471

57. NAD kinase (dTTP), EC 2.7.1.23
   NAD + TTP <-> NADP + dTDP  (cytosol)
   Genes: peg.3215

58. dTTP:cytidine 5'-phosphotransferase, EC 2.7.1.48
   TTP + Cytidine <-> CMP + dTDP  (cytosol)
   Genes: peg.1471

59. rhamnosyltransferase I (LPS core biosynthesis)
   dTDP-rhamnose + kdo-phospho-heptosyl-phospho-heptosyl-heptosyl-kdo2-lipidA <-> dTDP + inner core oligosaccharide lipid A  (cytosol)
   Genes: INITIALGAPFILLING

60. glucosyltransferase I (LPS core synthesis), EC 2.4.1.-
   UDP-glucose + inner core oligosaccharide lipid A <-> UDP + glucosyl-inner core oligosaccharide lipid A  (cytosol)
   Genes: peg.4629

61. galactosyltransferase I (LPS core synthesis), EC 2.4.1.-
   UDP-glucose + glucosyl-inner core oligosaccharide lipid A <-> UDP + galactosyl-glucosyl-inner core oligosaccharide lipid A  (cytosol)
   Genes: INITIALGAPFILLING

62. glucosyltransferase II (LPS core synthesis), EC 2.4.1.-
   UDP-glucose + galactosyl-glucosyl-inner core oligosaccharide lipid A <-> UDP + glucosyl-galactosyl-glucosyl-inner core oligosaccharide lipid A  (cytosol)
   Genes: INITIALGAPFILLING

63. glucosyltransferase III (LPS core synthesis), EC 2.4.1.-
   UDP-glucose + glucosyl-galactosyl-glucosyl-inner core oligosaccharide lipid A <-> UDP + glucosyl-glucosyl-galactosyl-glucosyl-inner core oligosaccharide lipid A  (cytosol)
   Genes: INITIALGAPFILLING

64. heptosyltransferase IV (LPS core synthesis), EC 2.4.1.56
   ADP-L-glycero-D-manno-heptose + glucosyl-glucosyl-galactosyl-glucosyl-inner core oligosaccharide lipid A <-> ADP + core oligosaccharide lipid A  (cytosol)
   Genes: INITIALGAPFILLING

65. UDP-N-acetylglucosamine-N-acetylmuramyl-(pentapeptide)pyrophosphoryl-undecaprenol N-acetylglucosamine transferase, EC 2.4.1.227
   UDP-N-acetylglucosamine + MurAc(oyl-L-Ala-D-gamma-Glu-L-Lys-D-Ala-D-Ala)-diphospho- undecaprenol <-> UDP + Undecaprenyl-diphospho-N-acetylmuramoyl-(N-acetylglucosamine)-L-alanyl-gamma-D-glutamyl-L-lysyl-D-alanyl-D-alanine  (cytosol)
   Genes: peg.3486

66. Undecaprenyl-diphospho-N-acetylmuramoyl-(N-acetylglucosamine)-, EC 6.3.1.2
   ATP + NH3 + Undecaprenyl-diphospho-N-acetylmuramoyl-(N-acetylglucosamine)-L-alanyl-gamma-D-glutamyl-L-lysyl-D-alanyl-D-alanine -> ADP + Phosphate + H+ + Undecaprenyl-diphospho-N-acetylmuramoyl-(N-acetylglucosamine)-L-alanyl-D-isoglutaminyl-L-lysyl-D-alanyl-D-alanine  (cytosol)
   Genes: peg.224

67. guanylate kinase (GMP:dATP), EC 2.7.4.8
   dATP + GMP <-> GDP + dADP  (cytosol)
   Genes: peg.261

68. dATP:cytidine 5'-phosphotransferase, EC 2.7.1.48
   dATP + Cytidine <-> CMP + dADP  (cytosol)
   Genes: peg.1471

69. ATP:nucleoside-diphosphate phosphatransferase, EC 2.7.4.6
   ATP + dADP <-> ADP + dATP  (cytosol)
   Genes: (peg.1296) or (peg.2271)

70. dUTP:cytidine 5'-phosphotransferase, EC 2.7.1.48
   dUTP + Cytidine <-> CMP + dUDP  (cytosol)
   Genes: peg.1471

71. ATP:dTMP phosphotransferase, EC 2.7.4.4
   ATP + dUMP <-> ADP + dUDP  (cytosol)
   Genes: peg.643

72. UDP-N-acetylglucosamine-N-acetylmuramyl-(pentapeptide)pyrophosphoryl-undecaprenol N-acetylglucosamine transferase, EC 2.4.1.227
   UDP-N-acetylglucosamine + Undecaprenyl-diphospho-N-acetylmuramoyl-L-alanyl-D-glutamyl-meso-2-6-diaminopimeloyl-D-alanyl-D-alanine <-> UDP + Undecaprenyl-diphospho-N-acetylmuramoyl--N-acetylglucosamine-L-ala-D-glu-meso-2-6-diaminopimeloyl-D-ala-D-ala  (cytosol)
   Genes: peg.3486

73. Undecaprenyl-diphospho-N-acetylmuramoyl-(N-acetylglucosamine)-, EC 6.3.1.2
   ATP + NH3 + Undecaprenyl-diphospho-N-acetylmuramoyl--N-acetylglucosamine-L-ala-D-glu-meso-2-6-diaminopimeloyl-D-ala-D-ala -> ADP + Phosphate + H+ + Undecaprenyl-diphospho-N-acetylmuramoyl-(N-acetylglucosamine)-L-alanyl-D-glutaminyl-meso-2,6-diaminopimeloyl-D-alanyl-D-alanine  (cytosol)
   Genes: peg.224

74. dCTP:cytidine 5'-phosphotransferase, EC 2.7.1.48
   dCTP + Cytidine <-> CMP + dCDP  (cytosol)
   Genes: peg.1471

75. ATP:nucleoside-diphosphate phosphatransferase, EC 2.7.4.6
   ATP + dGDP <-> ADP + dGTP  (cytosol)
   Genes: (peg.1296) or (peg.2271)

76. dGTP:cytidine 5'-phosphotransferase, EC 2.7.1.48
   dGTP + Cytidine <-> CMP + dGDP  (cytosol)
   Genes: peg.1471

77. 2'-Deoxycytidine diphosphate:oxidized-thioredoxin 2'-oxidoreductase, EC 1.17.4.1
   CDP + trdrd -> H2O + dCDP + trdox  (cytosol)
   Genes: (peg.1219 and peg.1220 and peg.1221) or (peg.2908 and peg.2909)

78. Ribonucleotide reductase: ATP, EC 1.17.4.2
   ATP + trdrd -> H2O + dATP + trdox  (cytosol)
   Genes: peg.4288

79. Ribonucleotide reductase: CTP, EC 1.17.4.2
   CTP + trdrd -> H2O + dCTP + trdox  (cytosol)
   Genes: peg.4288

80. Ribonucleotide reductase: GDP, EC 1.17.4.1
   GDP + trdrd -> H2O + dGDP + trdox  (cytosol)
   Genes: (peg.1219 and peg.1220 and peg.1221) or (peg.2908 and peg.2909)

81. Ribonucleotide reductase: ADP, EC 1.17.4.1
   ADP + trdrd -> H2O + dADP + trdox  (cytosol)
   Genes: (peg.1219 and peg.1220 and peg.1221) or (peg.2908 and peg.2909)

82. APSPTi, EC 1.8.4.10
   APS + trdrd -> AMP + Sulfite + trdox  (cytosol)
   Genes: peg.674

83. 2'-Deoxyuridine 5'-diphosphate:oxidized-thioredoxin, EC 1.17.4.1
   UDP + trdrd -> H2O + dUDP + trdox  (cytosol)
   Genes: (peg.1219 and peg.1220 and peg.1221) or (peg.2908 and peg.2909)

84. Ribonucleotide reductase: UTP, EC 1.17.4.2
   UTP + trdrd -> H2O + dUTP + trdox  (cytosol)
   Genes: peg.4288

85. hydrogen peroxide reductase (thioredoxin), EC 1.11.1.-
   H2O2 + trdrd -> 2 H2O + trdox  (cytosol)
   Genes: peg.4449

86. Branched chain amino acid:H+ symporter (Leucine)
   H+ [extracellular] + L-Leucine [extracellular] <-> H+ [cytosol] + L-Leucine [cytosol]
   Genes: peg.3733

87. TYRt6, EC 2.A.3.1.-
   H+ [extracellular] + L-Tyrosine [extracellular] <-> H+ [cytosol] + L-Tyrosine [cytosol]
   Genes: peg.2643

88. HISt2
   H+ [extracellular] + L-Histidine [extracellular] <-> H+ [cytosol] + L-Histidine [cytosol]
   Genes: peg.3044

89. Pantothenate sodium symporter
   PAN [extracellular] + Na+_Na [extracellular] <-> PAN [cytosol] + Na+_Na [cytosol]
   Genes: peg.3901

90. Proton sodium antiport
   H+ [cytosol] + Na+_Na [extracellular] <-> H+ [extracellular] + Na+_Na [cytosol]
   Genes: (peg.3562) or (peg.559)

91. Na+:proline symport
   L-Proline [extracellular] + Na+_Na [extracellular] <-> L-Proline [cytosol] + Na+_Na [cytosol]
   Genes: peg.1849

92. PHEt6, EC 2.A.3.1.-
   L-Phenylalanine [extracellular] + H+ [extracellular] <-> L-Phenylalanine [cytosol] + H+ [cytosol]
   Genes: peg.2643

93. Lysophospholipase L2 (2-acylglycerophosphoglycerol, n-C18:1), EC 3.1.1.5
   H2O + 2-Acyl-sn-glycero-3-phosphoglycerol octadec-11-enoyl <-> H+ + Glycerophosphoglycerol + octadecenoate  (cytosol)
   Genes: peg.4404

94. Lysophospholipase L1 (2-acylglycerophosphoglycerol, n-C12:0) (periplasm), EC 3.1.1.5
   H2O + 1-Acyl-sn-glycero-3-phosphoglycerol dodecanoyl <-> H+ + ddca + Glycerophosphoglycerol  (cytosol)
   Genes: peg.4404

95. Lysophospholipase L1 (2-acylglycerophosphoethanolamine, n-C12:0) (periplasm), EC 3.1.1.5
   H2O + 1-Acyl-sn-glycero-3-phosphoethanolamine dodecanoyl <-> H+ + Glycerophosphoethanolamine + ddca  (cytosol)
   Genes: peg.4404

96. Lysophospholipase L2 (2-acylglycerophosphoethanolamine, n-C16:1), EC 3.1.1.5
   H2O + 2-Acyl-sn-glycero-3-phosphoethanolamine hexadec-9-enoyl <-> H+ + Glycerophosphoethanolamine + hexadecenoate  (cytosol)
   Genes: peg.4404

97. Lysophospholipase L1 (2-acylglycerophosphoethanolamine, n-C16:1) (periplasm), EC 3.1.1.5
   H2O + 1-Acyl-sn-glycero-3-phosphoethanolamine hexadec-9-enoyl <-> H+ + Glycerophosphoethanolamine + hexadecenoate  (cytosol)
   Genes: peg.4404

98. Lysophospholipase L1 (2-acylglycerophosphoethanolamine, n-C18:1) (periplasm), EC 3.1.1.5
   H2O + L-2-Lysophosphatidylethanolamine <-> H+ + Glycerophosphoethanolamine + octadecenoate  (cytosol)
   Genes: peg.4404

99. Lysophospholipase L2 (2-acylglycerophosphoethanolamine, n-C18:1), EC 3.1.1.5
   H2O + 2-Acyl-sn-glycero-3-phosphoethanolamine octadec-11-enoyl <-> H+ + Glycerophosphoethanolamine + octadecenoate  (cytosol)
   Genes: peg.4404

100. Lysophospholipase L1 (2-acylglycerophosphoethanolamine, n-C14:1) (periplasm), EC 3.1.1.5
   H2O + 1-Acyl-sn-glycero-3-phosphoethanolamine tetradec-7-enoyl <-> H+ + Glycerophosphoethanolamine + tetradecenoate  (cytosol)
   Genes: peg.4404

101. Lysophospholipase L2 (2-acylglycerophosphoethanolamine, n-C14:1), EC 3.1.1.5
   H2O + 2-Acyl-sn-glycero-3-phosphoethanolamine tetradec-7-enoyl <-> H+ + Glycerophosphoethanolamine + tetradecenoate  (cytosol)
   Genes: peg.4404

102. Lysophospholipase L1 (2-acylglycerophosphoethanolamine, n-C16:0) (periplasm), EC 3.1.1.5
   H2O + 1-Acyl-sn-glycero-3-phosphoethanolamine hexadecanoyl <-> H+ + Palmitate + Glycerophosphoethanolamine  (cytosol)
   Genes: peg.4404

103. Lysophospholipase L1 (2-acylglycerophosphoglycerol, n-C16:0) (periplasm), EC 3.1.1.5
   H2O + 1-Acyl-sn-glycero-3-phosphoglycerol hexadecanoyl <-> H+ + Palmitate + Glycerophosphoglycerol  (cytosol)
   Genes: peg.4404

104. Lysophospholipase L2 (2-acylglycerophosphotidate, n-C16:0), EC 3.1.1.5
   H2O + 2-hexadecanoyl-sn-glycerol 3-phosphate <-> H+ + Glycerol-3-phosphate + Palmitate  (cytosol)
   Genes: peg.4404

105. Lysophospholipase L1 (2-acylglycerophosphotidate, n-C16:1) (periplasm), EC 3.1.1.5
   H2O + 1-hexadec-9-enoyl-sn-glycerol 3-phosphate <-> H+ + Glycerol-3-phosphate + hexadecenoate  (cytosol)
   Genes: peg.4404

106. Lysophospholipase L2 (2-acylglycerophosphotidate, n-C18:1), EC 3.1.1.5
   H2O + 2-octadec-11-enoyl-sn-glycerol 3-phosphate <-> H+ + Glycerol-3-phosphate + octadecenoate  (cytosol)
   Genes: peg.4404

107. Phosphatidylglycerol synthase (n-C18:0), EC 2.7.8.5
   Glycerol-3-phosphate + CDP-1,2-dioctadecanoylglycerol <-> CMP + Phosphatidylglycerophosphate dioctadecanoyl  (cytosol)
   Genes: (peg.1911) or (peg.4560)

108. phosphatidylglycerol phosphate phosphatase (n-C18:0), EC 3.1.3.27
   H2O + Phosphatidylglycerophosphate dioctadecanoyl -> Phosphate + H+ + Phosphatidylglycerol dioctadecanoyl  (cytosol)
   Genes: peg.3719

109. stearoyl-cardiolipin synthase
   2 Phosphatidylglycerol dioctadecanoyl <-> Glycerol + Stearoylcardiolipin (B. subtilis)  (cytosol)
   Genes: peg.2347

110. isohexadecanoyl-cardiolipin synthase
   2 Diisohexadecanoylphosphatidylglycerol <-> Glycerol + Isohexadecanoylcardiolipin (B. subtilis)  (cytosol)
   Genes: peg.2347

111. isopentadecanoyl-cardiolipin synthase
   2 Diisopentadecanoylphosphatidylglycerol <-> Glycerol + Isopentadecanoylcardiolipin (B. subtilis)  (cytosol)
   Genes: peg.2347

112. isotetradecanoyl-cardiolipin synthase
   2 Diisotetradecanoylphosphatidylglycerol <-> Glycerol + Isotetradecanoylcardiolipin (B. subtilis)  (cytosol)
   Genes: peg.2347

113. palmitoyl-cardiolipin synthase
   2 Phosphatidylglycerol dihexadecanoyl <-> Glycerol + Palmitoylcardiolipin (B. subtilis)  (cytosol)
   Genes: peg.2347

114. isoheptadecanoyl-cardiolipin synthase
   2 Diisoheptadecanoylphosphatidylglycerol <-> Glycerol + Isoheptadecanoylcardiolipin (B. subtilis)  (cytosol)
   Genes: peg.2347

115. Glycerophosphodiester phosphodiesterase (Glycerophosphoglycerol), EC 3.1.4.46
   H2O + Glycerophosphoglycerol <-> Glycerol-3-phosphate + Glycerol  (cytosol)
   Genes: peg.3933

116. glycerol-3-phosphate acyltransferase (C14:0), EC 2.3.1.15
   Glycerol-3-phosphate + Myristoyl-ACP -> ACP + 1-tetradecanoyl-sn-glycerol 3-phosphate  (cytosol)
   Genes: (peg.2694 and peg.3798) or (peg.4172)

117. 2-methylpropionyl-CoA:[acyl-carrier-protein] transferase, EC 2.3.1.0
   Isobutyryl-CoA + ACP <-> CoA + isobutyryl-ACP  (cytosol)
   Genes: (peg.1777) or (peg.2692) or (peg.3746)

118. 2-methylpropionyl-ACP:malonyl-[acyl-carrier-protein] C-acyltransferase (decarboxylating), EC 2.3.1.0
   H+ + Malonyl-acyl-carrierprotein- + isobutyryl-ACP -> CO2 + ACP + 4-methyl-3-oxo-pentanoyl-ACP  (cytosol)
   Genes: (peg.2099 and peg.2693) or (peg.2099 and peg.722) or (peg.2689 and peg.2693) or (peg.2689 and peg.722) or (peg.2693 and peg.3997) or (peg.2693 and peg.4461) or (peg.3997 and peg.722) or (peg.4461 and peg.722)

119. 3-methylbutanoyl-CoA:[acyl-carrier-protein] transferase, EC 2.3.1.0
   Isovaleryl-CoA + ACP <-> CoA + isovaleryl-ACP  (cytosol)
   Genes: (peg.1777) or (peg.2692) or (peg.3746)

120. 3-methylbutanoyl-ACP:malonyl-[acyl-carrier-protein] C-acyltransferase (decarboxylating), EC 2.3.1.0
   H+ + Malonyl-acyl-carrierprotein- + isovaleryl-ACP -> CO2 + ACP + 5-methyl-3-oxo-hexanoyl-ACP  (cytosol)
   Genes: (peg.2099 and peg.2693) or (peg.2099 and peg.722) or (peg.2689 and peg.2693) or (peg.2689 and peg.722) or (peg.2693 and peg.3997) or (peg.2693 and peg.4461) or (peg.3997 and peg.722) or (peg.4461 and peg.722)

121. 14-methyl-pentadecanoyl-ACP:[acyl-carrier-protein] transferase, EC 2.3.1.0
   CoA + 14-methyl-pentadecanoyl-ACP <-> fa6coa + ACP  (cytosol)
   Genes: (peg.1777) or (peg.2692) or (peg.3746)

122. isohexadecanoyl-1-acylglycerol-3-phosphate O-acyltransferase, EC 2.3.1.51
   fa6coa + 1-isohexadecanoyl-sn-glycerol 3-phosphate -> CoA + 1,2-diisohexadecanoyl-sn-glycerol 3-phosphate  (cytosol)
   Genes: (peg.3771) or (peg.4559)

123. isohexadecanoyl-phosphatidate cytidylyltransferase, EC 2.7.7.41
   CTP + 1,2-diisohexadecanoyl-sn-glycerol 3-phosphate <-> PPi + CDP-1,2-diisohexadecanoylglycerol  (cytosol)
   Genes: (peg.4558) or (peg.647)

124. isohexadecanoyl-CDPdiacylglycerol:sn-glycerol-3-phosphate 3-phosphatidyltransferase, EC 2.7.8.5
   Glycerol-3-phosphate + CDP-1,2-diisohexadecanoylglycerol <-> CMP + Diisohexadecanoylphosphatidylglycerophosphate  (cytosol)
   Genes: (peg.1911) or (peg.4560)

125. isohexadecanoyl-Phosphatidylglycerophosphate phosphohydrolase, EC 3.1.3.27
   H2O + Diisohexadecanoylphosphatidylglycerophosphate -> Phosphate + H+ + Diisohexadecanoylphosphatidylglycerol  (cytosol)
   Genes: peg.3719

126. isohexadecanoyl-Diacylglycerol kinase, EC 2.7.1.107
   ATP + 1,2-Diisohexadecanoyl-sn-glycerol <-> ADP + 1,2-diisohexadecanoyl-sn-glycerol 3-phosphate  (cytosol)
   Genes: peg.4171

127. isohexadecanoyl-glycerol-3-phosphate O-acyltransferase, EC 2.3.1.15
   Glycerol-3-phosphate + fa6coa -> CoA + 1-isohexadecanoyl-sn-glycerol 3-phosphate  (cytosol)
   Genes: (peg.2694 and peg.3798) or (peg.4172)

128. 12-methyl-tridecanoyl-ACP:[acyl-carrier-protein] transferase, EC 2.3.1.0
   CoA + 12-methyl-tridecanoyl-ACP <-> fa1coa + ACP  (cytosol)
   Genes: (peg.1777) or (peg.2692) or (peg.3746)

129. isotetradecanoyl-glycerol-3-phosphate O-acyltransferase, EC 2.3.1.15
   Glycerol-3-phosphate + fa1coa -> CoA + 1-isotetradecanoyl-sn-glycerol 3-phosphate  (cytosol)
   Genes: (peg.2694 and peg.3798) or (peg.4172)

130. isotetradecanoyl-1-acylglycerol-3-phosphate O-acyltransferase, EC 2.3.1.51
   fa1coa + 1-isotetradecanoyl-sn-glycerol 3-phosphate -> CoA + 1,2-diisotetradecanoyl-sn-glycerol 3-phosphate  (cytosol)
   Genes: (peg.3771) or (peg.4559)

131. isotetradecanoyl-Diacylglycerol kinase, EC 2.7.1.107
   ATP + 1,2-Diisotetradecanoyl-sn-glycerol <-> ADP + 1,2-diisotetradecanoyl-sn-glycerol 3-phosphate  (cytosol)
   Genes: peg.4171

132. isotetradecanoyl-phosphatidate cytidylyltransferase, EC 2.7.7.41
   CTP + 1,2-diisotetradecanoyl-sn-glycerol 3-phosphate <-> PPi + CDP-1,2-diisotetradecanoylglycerol  (cytosol)
   Genes: (peg.4558) or (peg.647)

133. isotetradecanoyl-CDPdiacylglycerol:sn-glycerol-3-phosphate 3-phosphatidyltransferase, EC 2.7.8.5
   Glycerol-3-phosphate + CDP-1,2-diisotetradecanoylglycerol <-> CMP + Diisotetradecanoylphosphatidylglycerophosphate  (cytosol)
   Genes: (peg.1911) or (peg.4560)

134. isotetradecanoyl-Phosphatidylglycerophosphate phosphohydrolase, EC 3.1.3.27
   H2O + Diisotetradecanoylphosphatidylglycerophosphate -> Phosphate + H+ + Diisotetradecanoylphosphatidylglycerol  (cytosol)
   Genes: peg.3719

135. hexadecanoyl-ACP:[acyl-carrier-protein] transferase, EC 2.3.1.2
   CoA + hexadecanoyl-acp <-> Palmitoyl-CoA + ACP  (cytosol)
   Genes: (peg.1777) or (peg.2692) or (peg.3746)

136. palmitoyl-glycerol-3-phosphate O-acyltransferase, EC 2.3.1.15
   Glycerol-3-phosphate + Palmitoyl-CoA -> CoA + 1-hexadecanoyl-sn-glycerol 3-phosphate  (cytosol)
   Genes: (peg.2694 and peg.3798) or (peg.4172)

137. Lysophospholipase L1 (2-acylglycerophosphotidate, n-C16:0) (periplasm), EC 3.1.1.5
   H2O + 1-hexadecanoyl-sn-glycerol 3-phosphate <-> H+ + Glycerol-3-phosphate + Palmitate  (cytosol)
   Genes: peg.4404

138. Lysophospholipase L2 (2-acylglycerophosphotidate, n-C14:0), EC 3.1.1.5
   H2O + 2-tetradecanoyl-sn-glycerol 3-phosphate <-> H+ + Glycerol-3-phosphate + Myristic acid  (cytosol)
   Genes: peg.4404

139. isoheptadecanoyl-CDPdiacylglycerol:sn-glycerol-3-phosphate 3-phosphatidyltransferase, EC 2.7.8.5
   Glycerol-3-phosphate + CDP-1,2-diisoheptadecanoylglycerol <-> CMP + Diisoheptadecanoylphosphatidylglycerophosphate  (cytosol)
   Genes: (peg.1911) or (peg.4560)

140. isoheptadecanoyl-Phosphatidylglycerophosphate phosphohydrolase, EC 3.1.3.27
   H2O + Diisoheptadecanoylphosphatidylglycerophosphate -> Phosphate + H+ + Diisoheptadecanoylphosphatidylglycerol  (cytosol)
   Genes: peg.3719

141. isopentadecanoyl-glycerol-3-phosphate O-acyltransferase, EC 2.3.1.15
   Glycerol-3-phosphate + fa3coa -> CoA + 1-isopentadecanoyl-sn-glycerol 3-phosphate  (cytosol)
   Genes: (peg.2694 and peg.3798) or (peg.4172)

142. isopentadecanoyl-1-acylglycerol-3-phosphate O-acyltransferase, EC 2.3.1.51
   fa3coa + 1-isopentadecanoyl-sn-glycerol 3-phosphate -> CoA + 1,2-diisopentadecanoyl-sn-glycerol 3-phosphate  (cytosol)
   Genes: (peg.3771) or (peg.4559)

143. isopentadecanoyl-phosphatidate cytidylyltransferase, EC 2.7.7.41
   CTP + 1,2-diisopentadecanoyl-sn-glycerol 3-phosphate <-> PPi + CDP-1,2-diisopentadecanoylglycerol  (cytosol)
   Genes: (peg.4558) or (peg.647)

144. isopentadecanoyl-CDPdiacylglycerol:sn-glycerol-3-phosphate 3-phosphatidyltransferase, EC 2.7.8.5
   Glycerol-3-phosphate + CDP-1,2-diisopentadecanoylglycerol <-> CMP + Diisopentadecanoylphosphatidylglycerophosphate  (cytosol)
   Genes: (peg.1911) or (peg.4560)

145. isopentadecanoyl-Phosphatidylglycerophosphate phosphohydrolase, EC 3.1.3.27
   H2O + Diisopentadecanoylphosphatidylglycerophosphate -> Phosphate + H+ + Diisopentadecanoylphosphatidylglycerol  (cytosol)
   Genes: peg.3719

146. isopentadecanoyl-Diacylglycerol kinase, EC 2.7.1.107
   ATP + 1,2-Diisopentadecanoyl-sn-glycerol <-> ADP + 1,2-diisopentadecanoyl-sn-glycerol 3-phosphate  (cytosol)
   Genes: peg.4171

147. glycerol-3-phosphate dehydrogenase (ubiquinone-8), EC 1.1.5.3, 1.1.99.5
   Glycerol-3-phosphate + Ubiquinone-8 -> Glycerone-phosphate + Ubiquinol-8  (cytosol)
   Genes: peg.183

148. D-Fructose 1-phosphate D-glyceraldehyde-3-phosphate-lyase, EC 4.1.2.13
   D-fructose-1-phosphate <-> Glycerone-phosphate + D-Glyceraldehyde  (cytosol)
   Genes: peg.915

149. Glycerone phosphate phosphohydrolase (alkaline optimum), EC 3.1.3.1
   H2O + Glycerone-phosphate -> Phosphate + H+ + Glycerone  (cytosol)
   Genes: peg.4056

150. Phosphoenolpyruvate:glycerone phosphotransferase, EC 2.7.1.121
   Phosphoenolpyruvate + Glycerone <-> Pyruvate + Glycerone-phosphate  (cytosol)
   Genes: peg.1318 and peg.1317

151. D-lactate dehydrogenase, EC 1.1.-.-, 1.1.2.4, 1.1.5.-
   D-Lactate + Ubiquinone-8 <-> Pyruvate + Ubiquinol-8  (cytosol)
   Genes: peg.2706

152. L-Lactate dehydrogenase (ubiquinone), EC 1.1.2.3
   L-Lactate + Ubiquinone-8 <-> Pyruvate + Ubiquinol-8  (cytosol)
   Genes: peg.1050

153. cellobiose transport via PEP:Pyr PTS
   Phosphoenolpyruvate [cytosol] + CELB [extracellular] <-> Pyruvate [cytosol] + cellobiose 6-phoshate [cytosol]
   Genes: peg.2612 and peg.2613

154. Glucose-phosphotransferase (PTS) system
   D-Glucose [extracellular] + Phosphoenolpyruvate [cytosol] <-> Pyruvate [cytosol] + D-glucose-6-phosphate [cytosol]
   Genes: (peg.1316 and peg.1318 and peg.1317) or (peg.1877 and peg.1318 and peg.1317)

155. D-fructose transport via PEP:Pyr PTS
   Phosphoenolpyruvate [cytosol] + D-Fructose [extracellular] <-> Pyruvate [cytosol] + D-fructose-1-phosphate [cytosol]
   Genes: peg.1879 and peg.1880 and peg.1318 and peg.1317

156. D-Amino acid dehydrogenase, EC 1.4.99.1
   H2O + FAD + D-Alanine <-> NH3 + Pyruvate + FADH2  (cytosol)
   Genes: peg.2421

157. N-Acetyl-D-glucosamine transport via PEP:Pyr PTS
   Phosphoenolpyruvate [cytosol] + N-Acetyl-D-glucosamine [extracellular] <-> Pyruvate [cytosol] + N-Acetyl-D-glucosamine 6-phosphate [cytosol]
   Genes: peg.1252 and peg.1318 and peg.1317

158. salicin transport via PEP:Pyr PTS
   Phosphoenolpyruvate [cytosol] + Salicin [extracellular] <-> Pyruvate [cytosol] + Salicin-6P [cytosol]
   Genes: peg.557

159. trehalose transport via PEP:Pyr PTS, EC 2.7.1.69
   Phosphoenolpyruvate [cytosol] + TRHL [extracellular] <-> Pyruvate [cytosol] + Trehalose 6-phosphate [cytosol]
   Genes: peg.3136 and peg.1318 and peg.1317

160. D-mannose transport via PEP:Pyr PTS
   Phosphoenolpyruvate [cytosol] + D-Mannose [extracellular] <-> Pyruvate [cytosol] + D-mannose-6-phosphate [cytosol]
   Genes: peg.2556 and peg.2557 and peg.2558 and peg.1318 and peg.1317

161. maltose transport via PEP:Pyr PTS
   Phosphoenolpyruvate [cytosol] + Maltose [extracellular] <-> Pyruvate [cytosol] + maltose-6-phosphate [cytosol]
   Genes: (peg.1877 and peg.1318 and peg.1317) or (peg.433 and peg.1318 and peg.1317)

162. arbutin transport via PEP:Pyr PTS
   Phosphoenolpyruvate [cytosol] + Ursin [extracellular] <-> Pyruvate [cytosol] + Arbutin-6P [cytosol]
   Genes: peg.557